One subsystem of Path2Models BMID000000141136, a genome-scale metabolic model of Methanococcus maripaludis X1: 18 reactions and 23 genes.
The model assigns no subsystems; reactions are grouped by the KEGG pathway of their KEGG reaction, so a group may be only a fragment of its pathway. Arrows are two-way because the pipeline did not curate directions.

- ATP + L-aspartate(1-) <=> 4-phosphonato-L-aspartic acid(2-) + ADP in the intracellular. ATP:L-aspartate 4-phosphotransferase (EC 2.7.2.4), encoded by GYY_RS05770 [GYY_05915] or MetaCyc_GH1C_1558_MONOMER or MetaCyc_GH1C_1811_MONOMER or MetaCyc_GH1C_1180_MONOMER.
- H(+) + 4-phosphonato-L-aspartic acid(2-) + NADPH <=> L-aspartate 4-semialdehyde + NADP(+) + phosphate in the intracellular. L-Aspartate-4-semialdehyde:NADP+ oxidoreductase (phosphorylating) (EC 1.2.1.11), encoded by asd [GYY_07785] or MetaCyc_GH1C_1550_MONOMER.
- H(+) + NADH(2-) + L-aspartate 4-semialdehyde <=> L-homoserine zwitterion + NAD(+) in the intracellular. L-Homoserine:NAD+ oxidoreductase (EC 1.1.1.3), encoded by GYY_RS09235 [GYY_09385].
- H(+) + L-aspartate 4-semialdehyde + NADPH <=> L-homoserine zwitterion + NADP(+) in the intracellular. L-homoserine:NADP+ oxidoreductase (EC 1.1.1.3), encoded by GYY_RS09235 [GYY_09385] or MetaCyc_GH1C_1870_MONOMER.
- H(+) + NADPH + (S)-2,3-dihydrodipicolinate <=> (S)-2,3,4,5-tetrahydrodipicolinate(2-) + NADP(+) in the intracellular. 2,3,4,5-Tetrahydrodipicolinate:NADP+ oxidoreductase (EC 1.3.1.26), encoded by dapB [GYY_05335].
- H(+) + H2O + (S)-2,3,4,5-tetrahydrodipicolinate(2-) + L-glutamate <=> 2-oxoglutarate + (2S,6S)-2,6-diaminopimelic acid dizwitterion in the intracellular. LL-2,6-diaminoheptanedioate:2-oxoglutarate aminotransferase (EC 2.6.1.83), encoded by GYY_RS08315 [GYY_08480] or MetaCyc_GH1C_1689_MONOMER.
- succinate(2-) + (2S,6S)-2,6-diaminopimelic acid dizwitterion <=> N-(3-carboxylatopropionyl)-LL-2,6-diaminopimelate(2-) + H2O in the intracellular. N-Succinyl-LL-2,6-diaminoheptanedioate amidohydrolase (EC 3.5.1.18), encoded by GYY_RS07665 [GYY_07820].
- L-2-succinylamino-6-oxoheptanedioate(3-) + L-glutamate <=> N-(3-carboxylatopropionyl)-LL-2,6-diaminopimelate(2-) + 2-oxoglutarate in the intracellular. N-Succinyl-L-2,6-diaminoheptanedioate:2-oxoglutarate amino-transferase (EC 2.6.1.17), encoded by GYY_RS06175 [GYY_06330].
- 2-oxoglutarate + L-2-aminoadipate <=> 2-oxoadipate(2-) + L-glutamate in the intracellular. L-2-aminoadipate:2-oxoglutarate aminotransferase (EC 2.6.1.39), encoded by GYY_RS00525 [GYY_00490].
- NAD(+) + (1R,2S)-homoisocitrate <=> NADH(2-) + CO(2) + 2-oxoadipate(2-) in the intracellular. (1R,2S)-1-hydroxybutane-1,2,4-tricarboxylate:NAD+ oxidoreductase (decarboxylating) (EC 1.1.1.286, 1.1.1.87), encoded by aksF [GYY_05110].
- H(+) + meso-2,6-diaminopimelic acid dizwitterion <=> CO(2) + L-lysinium(1+) in the intracellular. meso-2,6-diaminoheptanedioate carboxy-lyase (L-lysine-forming) (EC 4.1.1.20), encoded by lysA [GYY_06830] or MetaCyc_GH1C_1358_MONOMER.
- H(+) + NADH(2-) + (S)-2,3-dihydrodipicolinate <=> (S)-2,3,4,5-tetrahydrodipicolinate(2-) + NAD(+) in the intracellular. 2,3,4,5-Tetrahydrodipicolinate:NAD+ oxidoreductase (EC 1.3.1.26), encoded by dapB [GYY_05335].
- H(+) + H2O + (S)-2,3,4,5-tetrahydrodipicolinate(2-) <=> (S)-2-amino-6-oxopimelate in the intracellular. R04336 (EC 3.5.99.-), no gene assigned.
- H2O + 2-oxoglutarate + acetyl-CoA(4-) <=> H(+) + (2R)-homocitrate + CoA in the intracellular. acetyl-CoA:2-oxoglutarate C-acetyltransferase (thioester-hydrolysing, carboxymethyl forming) (EC 2.3.3.14, 4.1.3.21), encoded by GYY_RS00855 [GYY_00785].
- H2O + but-1-ene-1,2,4-tricarboxylate <=> (2R)-homocitrate in the intracellular. 2-Hydroxybutane-1,2,4-tricarboxylate hydro-lyase (EC 4.2.1.114, 4.2.1.36, 4.2.1.79), encoded by hacA [GYY_08235].
- (2S,6S)-2,6-diaminopimelic acid dizwitterion <=> meso-2,6-diaminopimelic acid dizwitterion in the intracellular. LL-2,6-Diaminoheptanedioate 2-epimerase (EC 5.1.1.7), encoded by dapF [GYY_05305] or MetaCyc_GH1C_1058_MONOMER.
- pyruvate + L-aspartate 4-semialdehyde <=> H(+) + H2O + (4S)-4-hydroxy-2,3,4,5-tetrahydro-(2S)-dipicolinate in the intracellular. L-aspartate-4-semialdehyde hydro-lyase [adding pyruvate and cyclizing; (2S,4S)-4-hydroxy-2,3,4,5-tetrahydrodipicolinate-forming] (EC 4.3.3.-, 4.3.3.7), encoded by dapA [GYY_03600] or MetaCyc_GH1C_731_MONOMER.
- H2O + but-1-ene-1,2,4-tricarboxylate <=> (1R,2S)-homoisocitrate in the intracellular. Homoisocitrate hydro-lyase (EC 4.2.1.114, 4.2.1.36), encoded by hacA [GYY_08235].

Subsystem: Lysine biosynthesis